iMO1056 (opencobra/cobratoolbox): Anaplerotic reactions
Organism: Pseudomonas aeruginosa PAO1
6 reactions and 6 genes.

- Acetyl-CoA + Glyoxylate + H2O -> H+ + L-Malate + CoA in the cytosol. malate synthase (EC 2.3.3.9), encoded by glcB [PA0482].
- L-Malate + NAD+ -> NADH + CO2 + Pyruvate in the cytosol. malic enzyme (NAD), encoded by PA5046 or PA3471.
- L-Malate + NADP+ -> NADPH + CO2 + Pyruvate in the cytosol. malic enzyme (NADP) (EC 1.1.1.40), encoded by PA5046 or PA3471.
- Diphosphate + H2O -> 2 Phosphate + H+ in the cytosol. inorganic diphosphatase (EC 3.6.1.1), encoded by ppa [PA4031].
- CO2 + Phosphoenolpyruvate + H2O -> Phosphate + Oxaloacetate + H+ in the cytosol. phosphoenolpyruvate carboxylase (EC 4.1.1.31), encoded by ppc [PA3687].
- ATP + Oxaloacetate -> Phosphoenolpyruvate + ADP + CO2 in the cytosol. phosphoenolpyruvate carboxykinase (EC 4.1.1.49), encoded by pckA [PA5192].

Genes: glcB, PA5046, PA3471, ppa, ppc, pckA